One subsystem of BiGGr 562_28149, a genome-scale metabolic model of Escherichia coli (genome 562.28149): 38 reactions and 39 genes.
The model file names no subsystems; reactions are grouped by the subsystem or pathway that their identifiers have in BiGG, VMH, KEGG or MetaCyc, so a group may be only a fragment of its pathway.

1. acetylornithine deacetylase, EC 3.5.1.14, 3.5.1.16
   N(2)-acetyl-L-ornithine + water → acetate + L-ornithinium(1+)  (cytosol)
   Genes: NDOHLCFO_01620

2. ornithine carbamoyltransferase
   carbamoyl phosphate(2-) + L-ornithinium(1+) ⇌ L-citrulline + hydron + hydrogenphosphate  (cytosol)
   Genes: NDOHLCFO_01990 or NDOHLCFO_01990

3. argininosuccinate synthase, EC 6.3.4.5
   L-aspartate(1-) + ATP(4-) + L-citrulline → adenosine 5'-monophosphate(2-) + (N(omega)-L-arginino)succinate(1-) + hydron + diphosphate(3-)  (cytosol)
   Genes: NDOHLCFO_00773

4. argininosuccinate lyase, EC 4.3.2.1
   (N(omega)-L-arginino)succinate(1-) ⇌ L-argininium(1+) + fumarate(2-)  (cytosol)
   Genes: NDOHLCFO_01624

5. arginine decarboxylase, EC 4.1.1.19
   L-argininium(1+) + hydron → agmatinium(2+) + carbon dioxide  (cytosol)
   Genes: NDOHLCFO_01845

6. agmatinase, EC 3.5.3.11
   agmatinium(2+) + water → 1,4-butanediammonium + carbamimidic acid  (cytosol)
   Genes: NDOHLCFO_00546

7. Putrescine Transaminase, EC 2.6.1.29, 2.6.1.82
   2-oxoglutarate(2-) + 1,4-butanediammonium → 4-ammoniobutanal + L-glutamate(1-)  (cytosol)
   Genes: NDOHLCFO_00674

8. Aminobutyraldehyde dehydrogenase, EC 1.2.1.-, 1.2.1.19, 1.2.1.3
   4-ammoniobutanal + water + NAD(1-) → gamma-aminobutyric acid + 2 hydron + NADH(2-)  (cytosol)
   Genes: NDOHLCFO_03938

9. 4-aminobutyrate transaminase, EC 2.6.1.19
   gamma-aminobutyric acid + 2-oxoglutarate(2-) → L-glutamate(1-) + 4-oxobutanoate  (cytosol)
   Genes: NDOHLCFO_00260 or NDOHLCFO_04048

10. acetylornithine transaminase, EC 2.6.1.11
   N(2)-acetyl-L-ornithine + 2-oxoglutarate(2-) ⇌ 2-acetamido-5-oxopentanoate + L-glutamate(1-)  (cytosol)
   Genes: NDOHLCFO_03609 or NDOHLCFO_00954 or NDOHLCFO_00260 or NDOHLCFO_04048

11. N-acetyl-g-glutamyl-phosphate reductase, EC 1.2.1.38
   2-acetamido-5-oxopentanoate + NADP(3-) + hydrogenphosphate ⇌ N-acetyl-L-gamma-glutamyl phosphate(3-) + hydron + NADPH(4-)  (cytosol)
   Genes: NDOHLCFO_01622

12. glutamate-5-semialdehyde dehydrogenase, EC 1.2.1.41
   L-gamma-glutamyl phosphate(2-) + hydron + NADPH(4-) → L-glutamic 5-semialdehyde zwitterion + NADP(3-) + hydrogenphosphate  (cytosol)
   Genes: NDOHLCFO_02406

13. L-glutamate 5-semialdehyde dehydratase (spontaneous)
   L-glutamic 5-semialdehyde zwitterion → (S)-1-pyrroline-5-carboxylate + water + hydron  (cytosol)
   Genes: none (spontaneous)

14. adenosylmethionine decarboxylase, EC 4.1.1.50
   (S)-S-adenosyl-L-methionine + hydron → S-adenosylmethioninaminium + carbon dioxide  (cytosol)
   Genes: NDOHLCFO_02229

15. spermidine synthase, EC 2.5.1.16
   S-adenosylmethioninaminium + 1,4-butanediammonium → 5'-S-methyl-5'-thioadenosine + hydron + spermidine(3+)  (cytosol)
   Genes: NDOHLCFO_02230

16. methylthioadenosine nucleosidase, EC 3.2.2.16, 3.2.2.9
   5'-S-methyl-5'-thioadenosine + water → S-methyl-5-thio-D-ribofuranose + adenine  (cytosol)
   Genes: NDOHLCFO_02267

17. pyrroline-5-carboxylate reductase, EC 1.5.1.2
   (S)-1-pyrroline-5-carboxylate + 2 hydron + NADPH(4-) → NADP(3-) + L-proline  (cytosol)
   Genes: NDOHLCFO_02581

18. succinate-semialdehyde dehydrogenase (NADP), EC 1.2.1.16, 1.2.1.79
   water + NADP(3-) + 4-oxobutanoate → 2 hydron + NADPH(4-) + succinate(2-)  (cytosol)
   Genes: NDOHLCFO_03839 or NDOHLCFO_00259

19. Succinylarginine dihydrolase, EC 3.5.3.23
   2 water + 2 hydron + N(2)-(3-carboxylatopropionyl)-L-arginine(1-) → carbon dioxide + 2 ammonium + N(2)-succinyl-L-ornithinate(1-)  (cytosol)
   Genes: NDOHLCFO_03612

20. Succinylornithine transaminase, EC 2.6.1.81
   2-oxoglutarate(2-) + N(2)-succinyl-L-ornithinate(1-) → L-glutamate(1-) + N-succinyl-L-glutamic 5-semialdehyde(2-)  (cytosol)
   Genes: NDOHLCFO_03609

21. glutamate 5-kinase, EC 2.7.2.11
   ATP(4-) + L-glutamate(1-) → ADP(3-) + L-gamma-glutamyl phosphate(2-)  (cytosol)
   Genes: NDOHLCFO_02405

22. N-acetylglutamate synthase, EC 2.3.1.1
   acetyl-CoA(4-) + L-glutamate(1-) → N-acetyl-L-glutamate(2-) + coenzyme A(4-) + hydron  (cytosol)
   Genes: NDOHLCFO_00420

23. acetylglutamate kinase, EC 2.7.2.8
   N-acetyl-L-glutamate(2-) + ATP(4-) → N-acetyl-L-gamma-glutamyl phosphate(3-) + ADP(3-)  (cytosol)
   Genes: NDOHLCFO_01623

24. Ornithine Decarboxylase, EC 4.1.1.17
   hydron + L-ornithinium(1+) → carbon dioxide + 1,4-butanediammonium  (cytosol)
   Genes: NDOHLCFO_00571 or NDOHLCFO_02855

25. Succinylglutamic semialdehyde dehydrogenase, EC 1.2.1.71
   water + NAD(1-) + N-succinyl-L-glutamic 5-semialdehyde(2-) → 2 hydron + NADH(2-) + N-(3-carboxylatopropanoyl)-L-glutamate(3-)  (cytosol)
   Genes: NDOHLCFO_03611

26. Succinylglutamate desuccinylase, EC 3.5.1.96
   water + N-(3-carboxylatopropanoyl)-L-glutamate(3-) → L-glutamate(1-) + succinate(2-)  (cytosol)
   Genes: NDOHLCFO_03613

27. Proline dehydrogenase (q8)
   L-proline + ubiquinone-8 → (S)-1-pyrroline-5-carboxylate + hydron + ubiquinol-8  (cytosol)
   Genes: NDOHLCFO_03220

28. 1-pyrroline-5-carboxylate dehydrogenase, EC 1.2.1.88, 1.5.1.12
   (S)-1-pyrroline-5-carboxylate + 2 water + NAD(1-) → L-glutamate(1-) + hydron + NADH(2-)  (cytosol)
   Genes: NDOHLCFO_03220

29. Glutathionylspermidine synthetase, EC 6.3.1.8, 6.3.1.9
   ATP(4-) + glutathionate(1-) + spermidine(3+) → ADP(3-) + glutathionylspermidinium(2+) + hydron + hydrogenphosphate  (cytosol)
   Genes: NDOHLCFO_00587

30. Glutathionylspermidine amidase, EC 3.5.1.-, 3.5.1.78
   glutathionylspermidinium(2+) + water → glutathionate(1-) + spermidine(3+)  (cytosol)
   Genes: NDOHLCFO_00587

31. Spermidine acetyltransferase, EC 2.3.1.57
   acetyl-CoA(4-) + spermidine(3+) → N(1)-acetylspermidinium(2+) + coenzyme A(4-) + hydron  (cytosol)
   Genes: NDOHLCFO_03779

32. Spermidine acetyltransferase (N8), EC 2.3.1.57, 2.6.1.29
   acetyl-CoA(4-) + spermidine(3+) → coenzyme A(4-) + hydron + N(8)-acetylspermidinium(2+)  (cytosol)
   Genes: NDOHLCFO_03779

33. aminopropylcadaverine synthase, EC 2.5.1, 2.5.1.16
   cadaverine(2+) + S-adenosylmethioninaminium → 5'-S-methyl-5'-thioadenosine + hydron + aminopropylcadaverine(3+)  (cytosol)
   Genes: NDOHLCFO_02230

34. succinate-semialdehyde dehydrogenase (NAD), EC 1.2.1.16, 1.2.1.24
   water + NAD(1-) + 4-oxobutanoate → 2 hydron + NADH(2-) + succinate(2-)  (cytosol)
   Genes: NDOHLCFO_03839

35. Arginine succinyltransferase, EC 2.3.1.109
   L-argininium(1+) + succinyl-CoA(5-) → coenzyme A(4-) + hydron + N(2)-(3-carboxylatopropionyl)-L-arginine(1-)  (cytosol)
   Genes: NDOHLCFO_03610

36. carbamoyl-phosphate synthase (glutamine-hydrolysing), EC 6.3.5.5
   2 ATP(4-) + L-glutamine + water + hydrogencarbonate → 2 ADP(3-) + carbamoyl phosphate(2-) + L-glutamate(1-) + 2 hydron + hydrogenphosphate  (cytosol)
   Genes: NDOHLCFO_02145 and NDOHLCFO_02146

37. arginine decarboxylase, EC 4.1.1.19
   L-argininium(1+) + hydron → agmatinium(2+) + carbon dioxide  (periplasm)
   Genes: NDOHLCFO_00547

38. aminopeptidase (pro-gly)
   water + L-prolinylglycine zwitterion → glycine + L-proline  (cytosol)
   Genes: NDOHLCFO_00146 or NDOHLCFO_03149 or NDOHLCFO_01996 or NDOHLCFO_02400

Genes: NDOHLCFO_02406, NDOHLCFO_00674, NDOHLCFO_00260, NDOHLCFO_04048, NDOHLCFO_03839, NDOHLCFO_02229, NDOHLCFO_00546, NDOHLCFO_01845, NDOHLCFO_00773, NDOHLCFO_01622, NDOHLCFO_02230, NDOHLCFO_01620, NDOHLCFO_03610, NDOHLCFO_03613, NDOHLCFO_00587, NDOHLCFO_03220, NDOHLCFO_03779, NDOHLCFO_02581, NDOHLCFO_01990, NDOHLCFO_03609, NDOHLCFO_03611, NDOHLCFO_00954, NDOHLCFO_01624, NDOHLCFO_02145, NDOHLCFO_02146, NDOHLCFO_02405, NDOHLCFO_00259, NDOHLCFO_00547, NDOHLCFO_01623, NDOHLCFO_03612, NDOHLCFO_03938, NDOHLCFO_02267, NDOHLCFO_00420, NDOHLCFO_00571, NDOHLCFO_02855, NDOHLCFO_00146, NDOHLCFO_03149, NDOHLCFO_01996, NDOHLCFO_02400

Subsystem: Arginine and proline metabolism